Pathway: Sulfur metabolism - Burkholderia multivorans ATCC 17616 (JGI)
KEGG pathway bmu00920
Organism: Burkholderia multivorans ATCC 17616 (JGI) (Prokaryotes > Bacteria > Betaproteobacteria > Burkholderia)
Derived from the reference map by orthology, which does not show that the pathway is active here.
Class: Metabolism > Energy metabolism

[Assimilatory sulfate reduction, sulfate => H2S (module M00176, complete in this genome)]
1) Sulfate <=> Adenylyl sulfate. ATP + Sulfate <=> Diphosphate + Adenylyl sulfate (R00529, EC 2.7.7.4). Catalysed by sulfate adenylyltransferase subunit 1: Bmul_0823; sulfate adenylyltransferase subunit 2: Bmul_0822.
2) Adenylyl sulfate => 3'-Phosphoadenylyl sulfate. ATP + Adenylyl sulfate <=> ADP + 3'-Phosphoadenylyl sulfate (R00509, EC 2.7.1.25). Catalysed by adenylylsulfate kinase: Bmul_1109.
3) 3'-Phosphoadenylyl sulfate => Sulfite. Thioredoxin + 3'-Phosphoadenylyl sulfate <=> Thioredoxin disulfide + Sulfite + Adenosine 3',5'-bisphosphate (R02021, EC 1.8.4.8). Catalysed by phosphoadenosine phosphosulfate reductase: Bmul_0821.
4) Sulfite <=> Hydrogen sulfide. Hydrogen sulfide + 3 NADP+ + 3 H2O <=> Sulfite + 3 NADPH + 3 H+ (R00858, EC 1.8.1.2). Catalysed by sulfite reductase (NADPH) flavoprotein alpha-component: Bmul_4149; sulfite reductase (NADPH) hemoprotein beta-component: Bmul_0819.

[Dimethylsulfoniopropionate (DMSP) degradation, demethylation pathway, DMSP => methanethiol (module M00990, partly present)]
1) S,S-Dimethyl-beta-propiothetin => 3-(Methylthio)propanoate. Reaction R10333. No gene is listed for this step.
2) 3-(Methylthio)propanoate => 3-(Methylthio)propanoyl-CoA. ATP + 3-(Methylthio)propanoate + CoA <=> AMP + Diphosphate + 3-(Methylthio)propanoyl-CoA (R10820, EC 6.2.1.44). Catalysed by 3-(methylthio)propionyl---CoA ligase: Bmul_1367, Bmul_4310.
3) 3-(Methylthio)propanoyl-CoA => 3-(Methylthio)acryloyl-CoA. 3-(Methylthio)propanoyl-CoA + Acceptor <=> 3-(Methylthio)acryloyl-CoA + Reduced acceptor (R11130, EC 1.3.99.41). Catalysed by 3-(methylsulfanyl)propanoyl-CoA dehydrogenase: Bmul_5363, Bmul_0578.
4) 3-(Methylthio)acryloyl-CoA => Methanethiol + Acetaldehyde. Reaction R10936. No gene is listed for this step.

[Further reactions]
L-Serine => O-Acetyl-L-serine. L-Serine + Acetyl-CoA <=> O-Acetyl-L-serine + CoA (R00586, EC 2.3.1.30). Catalysed by serine O-acetyltransferase: Bmul_5293, Bmul_1198.
O-Succinyl-L-homoserine + Hydrogen sulfide => Succinate + L-Homocysteine. O-Succinyl-L-homoserine + Hydrogen sulfide <=> L-Homocysteine + Succinate (R01288, EC 2.5.1.-). Catalysed by O-succinylhomoserine sulfhydrylase: Bmul_4614.
Hydrogen sulfide => Polysulfide. n Hydrogen sulfide + n Quinone <=> Polysulfide + n Hydroquinone (R10152, EC 1.8.5.4). Catalysed by sulfide:quinone oxidoreductase: Bmul_1514.
Sulfite => Sulfate. Sulfite + Quinone + H2O <=> Sulfate + Hydroquinone (R11487, EC 1.8.5.6). Catalysed by sulfite dehydrogenase (quinone) subunit SoeA: Bmul_4524; sulfite dehydrogenase (quinone) subunit SoeB: Bmul_4523; sulfite dehydrogenase (quinone) subunit SoeC: Bmul_4522.
Methanethiol => Hydrogen sulfide. Methanethiol + Oxygen + H2O <=> Hydrogen sulfide + Formaldehyde + Hydrogen peroxide (R01851, EC 1.8.3.4). Catalysed by methanethiol oxidase: Bmul_0724.
Thiosulfate => Sulfite. Thiosulfate + Cyanide ion <=> Sulfite + Thiocyanate (R01931, EC 2.8.1.1). Catalysed by thiosulfate/3-mercaptopyruvate sulfurtransferase: Bmul_4824.
L-Homoserine => O-Succinyl-L-homoserine. Succinyl-CoA + L-Homoserine <=> CoA + O-Succinyl-L-homoserine (R01777, EC 2.3.1.46). Catalysed by homoserine O-acetyltransferase/O-succinyltransferase: Bmul_3096.
Alkanesulfonate => Sulfite. Alkanesulfonate + Reduced FMN + Oxygen <=> Aldehyde + FMN + Sulfite + H2O (R07210, EC 1.14.14.5). Catalysed by FMN reductase: Bmul_3481, Bmul_6104; alkanesulfonate monooxygenase: Bmul_1670, Bmul_4334.
Dimethyl sulfone => Methanesulfonic acid. Dimethyl sulfone + 2 Reduced FMN + 2 Oxygen <=> Methanesulfonic acid + Formaldehyde + 2 FMN + 2 H2O (R10203, EC 1.14.14.35). Catalysed by dimethylsulfone monooxygenase: Bmul_6103.
Methanesulfonic acid => Sulfite. Methanesulfonic acid + Reduced FMN + Oxygen <=> FMN + Sulfite + H2O + Formaldehyde (R10206, EC 1.14.14.34, 1.14.14.5). Catalysed by FMN reductase: Bmul_3481, Bmul_6104; alkanesulfonate monooxygenase: Bmul_1670, Bmul_4334.

[Other genes on the map]
Bmul_2940: sulfate ABC transporter, periplasmic sulfate-binding protein [K02048]
Bmul_1636: sulfate ABC transporter, periplasmic sulfate-binding protein [K23163]
Bmul_1635: sulfate ABC transporter, inner membrane subunit CysT [K02046]
Bmul_1634: sulfate ABC transporter, inner membrane subunit CysW [K02047]
Bmul_1633: sulfate ABC transporter, ATPase subunit [K02045; EC 7.3.2.3]
Bmul_0419: taurine ABC transporter, periplasmic binding protein [K15551]
Bmul_0421: binding-protein-dependent transport systems inner membrane component [K15552]
Bmul_0420: ABC transporter related [K10831; EC 7.6.2.7]
Bmul_4036: aliphatic sulfonates family ABC transporter, periplsmic ligand-binding protein [K15553]
Bmul_4340: aliphatic sulfonates family ABC transporter, periplsmic ligand-binding protein [K15553]
Bmul_4570: aliphatic sulfonates family ABC transporter, periplsmic ligand-binding protein [K15553]
Bmul_4021: aliphatic sulfonates family ABC transporter, periplsmic ligand-binding protein [K15553]
Bmul_1708: aliphatic sulfonates family ABC transporter, periplsmic ligand-binding protein [K15553]
Bmul_4562: ABC nitrate/sulfonate/bicarbonate family transporter, periplasmic ligand binding protein [K15553]
Bmul_4560: ABC nitrate/sulfonate/bicarbonate family transporter, periplasmic ligand binding protein [K15553]
Bmul_0036: NMT1/THI5 like domain protein [K15553]
Bmul_4336: NMT1/THI5 like domain protein [K15553]
Bmul_6049: ABC transporter substrate binding protein [K15553]
Bmul_1296: nitrate ABC transporter, periplasmic nitrate-binding protein, putative [K15553]
Bmul_1669: binding-protein-dependent transport systems inner membrane component [K15554]
Bmul_4035: binding-protein-dependent transport systems inner membrane component [K15554]
Bmul_4563: binding-protein-dependent transport systems inner membrane component [K15554]
Bmul_4564: binding-protein-dependent transport systems inner membrane component [K15554]
Bmul_4337: binding-protein-dependent transport systems inner membrane component [K15554]
Bmul_6047: binding-protein-dependent transport systems inner membrane component [K15554]
Bmul_0034: binding-protein-dependent transport systems inner membrane component [K15554]
Bmul_1295: binding-protein-dependent transport systems inner membrane component [K15554]
Bmul_1668: ABC transporter related [K15555; EC 7.6.2.14]
Bmul_4034: ABC transporter related [K15555; EC 7.6.2.14]
Bmul_4565: ABC transporter related [K15555; EC 7.6.2.14]
Bmul_6048: ABC transporter related [K15555; EC 7.6.2.14]
Bmul_4338: ABC transporter related [K15555; EC 7.6.2.14]
Bmul_0035: ABC transporter related [K15555; EC 7.6.2.14]
Bmul_1294: ABC transporter related [K15555; EC 7.6.2.14]

[Modules complete in this genome]
Assimilatory sulfate reduction, sulfate => H2S (M00176)
